Porphyrin and chlorophyll metabolism in Isoptericola variabilis 225
Subsystem of KBase model GCF_000215105.1, a genome-scale metabolic model of Isoptericola variabilis 225. It holds 21 reactions and 12 genes.
The model file names no subsystems; reactions are grouped by the subsystem or pathway that their identifiers have in BiGG, VMH, KEGG or MetaCyc, so a group may be only a fragment of its pathway.

1. Uroporphyrinogen I carboxy-lyase, EC 4.1.1.37
   4 H+ + UroporphyrinogenI <=> 4 CO2 + CoproporphyrinogenI  (cytosol)
   Genes: ISOVA_RS14435

2. 5-aminolevulinate hydro-lyase (adding 5-aminolevulinate and cyclizing; porphobilinogen-forming), EC 4.2.1.24
   2 5-Aminolevulinate => 2 H2O + H+ + Porphobilinogen  (cytosol)
   Genes: ISOVA_RS14455

3. porphobilinogen:(4-[2-carboxyethyl]-3-[carboxymethyl]pyrrol-2-yl)methyltransferase (hydrolysing), EC 2.5.1.61, 4.3.1.8
   H2O + 4 Porphobilinogen => 4 NH3 + Hydroxymethylbilane  (cytosol)
   Genes: ISOVA_RS14445

4. Hydroxymethylbilane hydro-lyase(cyclizing), EC 4.2.1.75
   Hydroxymethylbilane <=> H2O + UroporphyrinogenIII  (cytosol)
   Genes: ISOVA_RS11190

5. Uroporphyrinogen-III carboxy-lyase, EC 4.1.1.37
   4 H+ + UroporphyrinogenIII <=> 4 CO2 + CoproporphyrinogenIII  (cytosol)
   Genes: ISOVA_RS14435

6. Coproporphyrinogen:oxygen oxidoreductase(decarboxylating), EC 1.3.3.3
   O2 + 2 H+ + CoproporphyrinogenIII <=> 2 H2O + 2 CO2 + ProtoporphyrinogenIX  (cytosol)
   Genes: ISOVA_RS10010

7. Protoporphyrinogen-IX:oxygen oxidoreductase, EC 1.3.3.4
   3 O2 + 2 ProtoporphyrinogenIX => 6 H2O + 2 Protoporphyrin  (cytosol)

8. protoheme ferro-lyase (protoporphyrin-forming), EC 4.99.1.1
   Protoporphyrin + Fe2+ <=> Heme + 2 H+  (cytosol)
   Genes: ISOVA_RS12335

9. protoheme IX farnesyltransferase, EC 2.5.1.-
   H2O + Heme + Farnesyldiphosphate <=> PPi + H+ + hemeO  (cytosol)
   Genes: ISOVA_RS07545

10. (S)-4-Amino-5-oxopentanoate 4,5-aminomutase, EC 5.4.3.8
   5-Aminolevulinate <=> L-Glutamate1-semialdehyde  (cytosol)
   Genes: ISOVA_RS14460

11. L-glutamate-semialdehyde: NADP+ oxidoreductase(L-glutamyl-tRNA(Glu)-forming), EC 1.2.1.70
   NADPH + H+ + L-Glutamyl-tRNA-Glu <=> NADP + L-Glutamate1-semialdehyde + tRNA-Glu  (cytosol)
   Genes: ISOVA_RS14430

12. L-Glutamate:tRNA(Glu) ligase (AMP-forming), EC 6.1.1.17, 6.1.1.24
   ATP + L-Glutamate + tRNA-Glu => PPi + AMP + H+ + L-Glutamyl-tRNA-Glu  (cytosol)
   Genes: ISOVA_RS10790

13. S-Adenosyl-L-methionine:uroporphyrin-III C-methyltransferase, EC 4.99.1.4
   2 H+ + Siroheme <=> Sirohydrochlorin + Fe2+  (cytosol)
   Genes: ISOVA_RS03760

14. Fe(II):oxygen oxidoreductase, EC 1.16.3.1
   O2 + 4 H+ + 4 Fe2+ <=> 2 H2O + 4 fe3  (cytosol)
   Genes: ISOVA_RS07735

15. ATP:cobinamide Cobeta-adenosyltransferase, EC 2.5.1.17
   ATP + H+ + Cobinamide => Triphosphate + Adenosyl cobinamide  (cytosol)

16. Adenosyl cobinamide kinase, EC 2.7.1.156
   ATP + Adenosyl cobinamide => ADP + H+ + Adenosyl cobinamide phosphate  (cytosol)

17. Adenosyl cobinamide phosphate guanyltransferase, EC 2.7.7.62
   GTP + Adenosyl cobinamide phosphate => PPi + H+ + Adenosylcobinamide-GDP  (cytosol)

18. Adenosylcobalamin 5'-phosphate synthase, EC 2.7.8.26
   alpha-Ribazole + Adenosylcobinamide-GDP => H+ + GMP + Calomide  (cytosol)

19. S-Adenosyl-L-methionine:uroporphyrin-III C-methyltransferase, EC 1.3.1.76
   NAD + Precorrin 2 => NADH + 2 H+ + Sirohydrochlorin  (cytosol)

20. Nicotinate-nucleotide:dimethylbenzimidazole phospho-D-ribosyltransferase, EC 2.4.2.21
   Nicotinate ribonucleotide + Dimethylbenzimidazole => H+ + Niacin + alpha-Ribazole 5'-phosphate  (cytosol)

21. alpha-ribazole 5-phosphate phosphatase, EC 3.1.3.73
   H2O + alpha-Ribazole 5'-phosphate => Phosphate + alpha-Ribazole  (cytosol)